Tryptophan metabolism in Salmonella enterica subsp enterica serovar Agona str 54 O 08
Subsystem of AGORA2 Salmonella enterica subsp enterica serovar Agona str 54 O 08, a genome-scale metabolic model of Salmonella enterica subsp enterica serovar Agona str 54 O 08, version 2.01. It holds 16 reactions and 26 genes.

1. 5-Hydroxy-L-Tryptophan Decarboxy-Lyase, EC 4.1.1.28
   5-hydroxy-L-tryptophan + proton => Carbon dioxide + Serotonin  (cytosol)
   Genes: WP_001005548.1 or SA54_RS23400
   MetaNetX MNXR95078

2. 5-Hydroxykynurenamine Decarboxy-Lyase, EC 4.1.1.28
   5-hydroxykynurenine + proton => 5-Hydroxykynurenamine + Carbon dioxide  (cytosol)
   Genes: WP_001005548.1 or SA54_RS23400
   MetaNetX MNXR279

3. Acetyl Coenzyme A C-Acetyltransferase, EC 2.3.1.9
   2 Acetyl-CoA <=> Acetoacetyl-CoA + Coenzyme A  (cytosol)
   Genes: (SA54_RS09485 or WP_000438781.1 or WP_001248128.1 or SA54_RS24060) or (WP_000665980.1 or SA54_RS09485 or SA54_RS07640 or SA54_RS24060)
   Rhea 21039; KEGG R00238; MetaNetX MNXR95194

4. anthranilate synthase, EC 4.1.3.27
   chorismate + L-glutamine => anthranilate + L-glutamate + proton + Pyruvate  (cytosol)
   Genes: 1265626.3.2548_2_5.peg or 1265626.3.2549_1.peg
   MetaNetX MNXR32743

5. anthranilate phosphoribosyltransferase, EC 2.4.2.18
   anthranilate + 5-Phospho-alpha-D-ribose 1-diphosphate => Diphosphate + N-(5-Phospho-D-ribosyl)anthranilate  (cytosol)
   Genes: 1265626.3.2548_2_5.peg
   MetaNetX MNXR68365

6. phosphoribosylanthranilate isomerase, EC 5.3.1.24
   N-(5-Phospho-D-ribosyl)anthranilate <=> 1-(2-Carboxyphenylamino)-1-deoxy-D-ribulose 5-phosphate  (cytosol)
   Genes: 1265626.3.2547_9_6.peg
   MetaNetX MNXR4422

7. indole-3-glycerol-phosphate synthase, EC 4.1.1.48
   1-(2-Carboxyphenylamino)-1-deoxy-D-ribulose 5-phosphate + proton => C-(3-Indolyl)-glycerol 3-phosphate + Carbon dioxide + Water  (cytosol)
   Genes: 1265626.3.2547_9_6.peg
   MetaNetX MNXR3091

8. tryptophan synthase (indoleglycerol phosphate), EC 4.2.1.20
   C-(3-Indolyl)-glycerol 3-phosphate + L-serine => Glyceraldehyde 3-phosphate + Water + L-tryptophan  (cytosol)
   Genes: 1265626.3.2545_10.peg or 1265626.3.2546_11.peg
   MetaNetX MNXR7565

9. (1S,2R)-1-C-(indol-3-yl)glycerol 3-phosphate, EC 4.2.1.20
   C-(3-Indolyl)-glycerol 3-phosphate <=> Glyceraldehyde 3-phosphate + Indole  (cytosol)
   Genes: (SA54_RS18235 and SA54_RS18240) or SA54_RS09820
   MetaNetX MNXR9546

10. tryptophan synthase (indole), EC 4.2.1.122, 4.2.1.20
   Indole + L-serine => Water + L-tryptophan  (cytosol)
   Genes: (SA54_RS18235 and SA54_RS18240) or SA54_RS09820

11. L-Tryptophan Decarboxy-Lyase, EC 4.1.1.28
   proton + L-tryptophan => Carbon dioxide + Tryptamine  (cytosol)
   Genes: SA54_RS23400 or WP_001005548.1
   Rhea 30342; KEGG R00685; MetaNetX MNXR101250

12. anthranilate synthase 2, EC 4.1.3.27
   chorismate + Ammonium => anthranilate + Water + proton + Pyruvate  (cytosol)
   Genes: (SA54_RS18255 and SA54_RS18250) or SA54_RS09800
   MetaNetX MNXR81688

13. 5-(2-Formylethyl)-4,6-dihydroxypicolinate: NADP+ Oxidoreductase
   5-(beta-Formylethyl)-4,6-dihydroxypicolinate + Water + Nicotinamide adenine dinucleotide phosphate <=> 5-(beta-Carboxyethyl)-4,6-dihydroxypicolinate + 2 proton + Nicotinamide adenine dinucleotide phosphate - reduced  (cytosol)
   Genes: WP_001289141.1 or WP_000799940.1 or SA54_RS13545

14. 5-(2-Formylethyl)-4,6-dihydroxypicolinate: NAD+ Oxidoreductase
   5-(beta-Formylethyl)-4,6-dihydroxypicolinate + Water + Nicotinamide adenine dinucleotide <=> 5-(beta-Carboxyethyl)-4,6-dihydroxypicolinate + 2 proton + Nicotinamide adenine dinucleotide - reduced  (cytosol)
   Genes: SA54_RS13545 or WP_000799940.1 or WP_001289141.1

15. Catalase, EC 1.11.1.6
   2 3-hydroxyanthranilate + 4 O2 => Cinnavalininate + 2 Hydrogen peroxide + 4 proton + 2 superoxide  (cytosol)
   Genes: SA54_RS20345 or SA54_RS23430 or WP_000019105.1
   KEGG R02670

16. Picolinic Acid Decarboxylase, EC 4.1.1.45
   cis,cis-2-amino-3-(3-oxoprop-1-enyl)but-2-enedioate + proton => 2-aminomuconate 6-semialdehyde(1-) + Carbon dioxide  (cytosol)
   Genes: WP_001265689.1
   Rhea 16560; KEGG R04323; MetaNetX MNXR102410